L-glutamate degradation XI (reductive Stickland reaction) in Bifidobacterium animalis
Subsystem of YL2 (AGStecher/OMM12-Resource), a genome-scale metabolic model of Bifidobacterium animalis. It holds 4 reactions and 2 genes.

1. L-Glutamate:NAD+ oxidoreductase (deaminating), EC 1.4.1.3
   H2O + NAD + L-Glutamate <=> H+ + NADH + 2-Oxoglutarate + NH3  (cytosol)
   Genes: QQQ89571_1

2. (S)-alpha-hydroxyglutarate dehydrogenase, EC 1.1.1.399
   NAD + (S)-2-Hydroxyglutarate <=> H+ + NADH + 2-Oxoglutarate  (cytosol)
   Genes: QQQ89864_1

3. rxn11732, EC 1.1.1.399
   NAD + 2-Hydroxyglutarate <=> H+ + NADH + 2-Oxoglutarate  (cytosol)
   Genes: QQQ89864_1

4. KETOGLUTREDUCT-RXN, EC 1.1.1.399
   NAD + (R)-2-Hydroxyglutarate <=> H+ + NADH + 2-Oxoglutarate  (cytosol)
   Genes: QQQ89864_1

Genes: QQQ89571_1, QQQ89864_1